SRR9222496.asm1 (Gibbons-Lab/2021_microbiome_course_data): Aromatic Compounds Degradation, Nicotinic acid pathway
Organism: an organism or community that the file does not name
6 reactions and 1 gene.
The model file names no subsystems; reactions are grouped by the subsystem or pathway that their identifiers have in BiGG, VMH, KEGG or MetaCyc, so a group may be only a fragment of its pathway.

1. Nicotinic acid 6 Hydroxylase
   Nicotinate + 0.5 O2 → 6-Hydroxynicotinate  (cytosol)
   Genes: k141_91_14

2. 6 hydroxynicotinic acid monooxygenase, EC 1.14.13.114
   6-Hydroxynicotinate + 2 H+ + NADH + O2 → CO2 + 2,5-Dihydroxypyridine + H2O + NAD+  (cytosol)

3. 2 5 dihydroxypyridine dioxygenase, EC 1.13.11.9
   2,5-Dihydroxypyridine + O2 → H+ + N-Formyl maleamic acid  (cytosol)

4. N Formyl maleate deformylase, EC 3.5.1.106
   H2O + N-Formyl maleamic acid → Formate + H+ + Maleamate  (cytosol)

5. Pyrazinamidase, EC 3.5.1.107
   H2O + Maleamate → Maleate + Ammonium  (cytosol)

6. Maleate cis trans isomerase, EC 5.2.1.1
   Maleate ⇌ Fumarate  (cytosol)